A KEGG organism pathway
Organism: Lacticaseibacillus rhamnosus ATCC 8530 (Prokaryotes > Bacteria > Bacilli > Lacticaseibacillus) (part 1 of 2)
The steps and any description are KEGG's general ones. This genome's genes are matched to them by orthology.

## Reaction sequence 1
1) 5-Phospho-alpha-D-ribose 1-diphosphate <=> 1-(5-Phospho-D-ribosyl)-ATP. 1-(5-Phospho-D-ribosyl)-ATP + Diphosphate <=> ATP + 5-Phospho-alpha-D-ribose 1-diphosphate (R01071, EC 2.4.2.17). Catalysed by ATP phosphoribosyltransferase: hisG (LRHK_1444); ATP phosphoribosyltransferase regulatory subunit: LRHK_1445.
2) 1-(5-Phospho-D-ribosyl)-ATP <=> Phosphoribosyl-AMP. 1-(5-Phospho-D-ribosyl)-ATP + H2O <=> Phosphoribosyl-AMP + Diphosphate (R04035, EC 3.6.1.31). Catalysed by phosphoribosyl-ATP pyrophosphohydrolase: hisE (LRHK_1436).
3) Phosphoribosyl-AMP <=> 5-(5-Phospho-D-ribosylaminoformimino)-1-(5-phosphoribosyl)-imidazole-4-carboxamide. Phosphoribosyl-AMP + H2O <=> 5-(5-Phospho-D-ribosylaminoformimino)-1-(5-phosphoribosyl)-imidazole-4-carboxamide (R04037, EC 3.5.4.19). Catalysed by phosphoribosyl-AMP cyclohydrolase: LRHK_1437.
4) 5-(5-Phospho-D-ribosylaminoformimino)-1-(5-phosphoribosyl)-imidazole-4-carboxamide <=> N-(5'-Phospho-D-1'-ribulosylformimino)-5-amino-1-(5''-phospho-D-ribosyl)-4-imidazolecarboxamide (R04640, EC 5.3.1.16). Catalysed by phosphoribosylformimino-5-aminoimidazole carboxamide ribotide isomerase: LRHK_1439.
5) N-(5'-Phospho-D-1'-ribulosylformimino)-5-amino-1-(5''-phospho-D-ribosyl)-4-imidazolecarboxamide <=> D-erythro-1-(Imidazol-4-yl)glycerol 3-phosphate. N-(5'-Phospho-D-1'-ribulosylformimino)-5-amino-1-(5''-phospho-D-ribosyl)-4-imidazolecarboxamide + L-Glutamine <=> D-erythro-1-(Imidazol-4-yl)glycerol 3-phosphate + 1-(5'-Phosphoribosyl)-5-amino-4-imidazolecarboxamide + L-Glutamate (R04558, EC 4.3.2.10). Catalysed by imidazole glycerol-phosphate synthase subunit HisF: hisF (LRHK_1438); imidazole glycerol-phosphate synthase subunit HisH: hisH (LRHK_1440).
6) D-erythro-1-(Imidazol-4-yl)glycerol 3-phosphate <=> 3-(Imidazol-4-yl)-2-oxopropyl phosphate. D-erythro-1-(Imidazol-4-yl)glycerol 3-phosphate <=> 3-(Imidazol-4-yl)-2-oxopropyl phosphate + H2O (R03457, EC 4.2.1.19). Catalysed by imidazoleglycerol-phosphate dehydratase: LRHK_1441.
7) 3-(Imidazol-4-yl)-2-oxopropyl phosphate <=> L-Histidinol phosphate. L-Histidinol phosphate + 2-Oxoglutarate <=> 3-(Imidazol-4-yl)-2-oxopropyl phosphate + L-Glutamate (R03243, EC 2.6.1.9). Catalysed by histidinol-phosphate aminotransferase: hisC (LRHK_1435), hisC (LRHK_1446).
8) L-Histidinol phosphate <=> L-Histidinol. L-Histidinol phosphate + H2O <=> L-Histidinol + Orthophosphate (R03013, EC 3.1.3.15). Catalysed by histidinol-phosphatase (PHP family): LRHK_1216.
9) L-Histidinol <=> L-Histidinal. L-Histidinol + NAD+ <=> L-Histidinal + NADH + H+ (R03012, EC 1.1.1.23). Catalysed by histidinol dehydrogenase: hisD (LRHK_1443).
10) L-Histidinal <=> L-Histidine. L-Histidinal + H2O + NAD+ <=> L-Histidine + NADH + H+ (R01163, EC 1.1.1.23). Catalysed by histidinol dehydrogenase: hisD.

## Reaction sequence 2
1) L-Aspartate <=> 4-Phospho-L-aspartate. ATP + L-Aspartate <=> ADP + 4-Phospho-L-aspartate (R00480, EC 2.7.2.4). Catalysed by aspartate kinase: LRHK_112, LRHK_2165.
2) 4-Phospho-L-aspartate <=> L-Aspartate 4-semialdehyde. L-Aspartate 4-semialdehyde + Orthophosphate + NADP+ <=> 4-Phospho-L-aspartate + NADPH + H+ (R02291, EC 1.2.1.11). Catalysed by aspartate-semialdehyde dehydrogenase: asd (LRHK_114).
3) L-Aspartate 4-semialdehyde <=> L-Homoserine. L-Homoserine + NAD+ <=> L-Aspartate 4-semialdehyde + NADH + H+ (R01773, EC 1.1.1.3). Catalysed by homoserine dehydrogenase: LRHK_2164. Alternatively: L-Homoserine + NADP+ <=> L-Aspartate 4-semialdehyde + NADPH + H+ (R01775, EC 1.1.1.3). Catalysed by homoserine dehydrogenase: LRHK_2164.
4) L-Homoserine <=> O-Phospho-L-homoserine. ATP + L-Homoserine <=> ADP + O-Phospho-L-homoserine (R01771, EC 2.7.1.39). Catalysed by homoserine kinase: thrB (LRHK_2162).
5) O-Phospho-L-homoserine <=> L-Threonine. O-Phospho-L-homoserine + H2O <=> L-Threonine + Orthophosphate (R01466, EC 4.2.3.1). Catalysed by threonine synthase: thrC (LRHK_2163).

## Reaction sequence 3
1) Dimethylallyl diphosphate + Isopentenyl diphosphate <=> Geranyl diphosphate. Dimethylallyl diphosphate + Isopentenyl diphosphate <=> Diphosphate + Geranyl diphosphate (R01658, EC 2.5.1.1). Catalysed by geranylgeranyl diphosphate synthase, type II: LRHK_1651.
2) Geranyl diphosphate + Isopentenyl diphosphate <=> trans,trans-Farnesyl diphosphate. Geranyl diphosphate + Isopentenyl diphosphate <=> Diphosphate + trans,trans-Farnesyl diphosphate (R02003, EC 2.5.1.10). Catalysed by geranylgeranyl diphosphate synthase, type II: LRHK_1651.
3) trans,trans-Farnesyl diphosphate + Isopentenyl diphosphate <=> Geranylgeranyl diphosphate. trans,trans-Farnesyl diphosphate + Isopentenyl diphosphate <=> Diphosphate + Geranylgeranyl diphosphate (R02061, EC 2.5.1.29). Catalysed by geranylgeranyl diphosphate synthase, type II: LRHK_1651.

## Reaction sequence 4
1) L-Serine <=> O-Acetyl-L-serine. L-Serine + Acetyl-CoA <=> O-Acetyl-L-serine + CoA (R00586, EC 2.3.1.30). Catalysed by serine O-acetyltransferase: LRHK_2612; serine O-acetyltransferase: LRHK_565.
2) O-Acetyl-L-serine + Hydrogen sulfide <=> L-Cysteine. O-Acetyl-L-serine + Hydrogen sulfide <=> L-Cysteine + Acetate (R00897, EC 2.5.1.47). Catalysed by cysteine synthase: LRHK_2614, cysK (LRHK_566).

## Reaction sequence 5 (genes listed for only part of it)
1) L-Aspartate <=> 4-Phospho-L-aspartate. Reaction R00480 (LRHK_112, LRHK_2165), as in step 1 of reaction sequence 2.
2) 4-Phospho-L-aspartate <=> L-Aspartate 4-semialdehyde. Reaction R02291 (asd), as in step 2 of reaction sequence 2.
3) L-Aspartate 4-semialdehyde <=> (2S,4S)-4-Hydroxy-2,3,4,5-tetrahydrodipicolinate. L-Aspartate 4-semialdehyde + Pyruvate <=> (2S,4S)-4-Hydroxy-2,3,4,5-tetrahydrodipicolinate + H2O (R10147, EC 4.3.3.7). Catalysed by 4-hydroxy-tetrahydrodipicolinate synthase: dapA (LRHK_106), LRHK_482.
4) (2S,4S)-4-Hydroxy-2,3,4,5-tetrahydrodipicolinate <=> 2,3,4,5-Tetrahydrodipicolinate. 2,3,4,5-Tetrahydrodipicolinate + NAD+ + H2O <=> (2S,4S)-4-Hydroxy-2,3,4,5-tetrahydrodipicolinate + NADH + H+ (R04198, EC 1.17.1.8). Catalysed by 4-hydroxy-tetrahydrodipicolinate reductase: dapB (LRHK_105). Alternatively: 2,3,4,5-Tetrahydrodipicolinate + NADP+ + H2O <=> (2S,4S)-4-Hydroxy-2,3,4,5-tetrahydrodipicolinate + NADPH + H+ (R04199, EC 1.17.1.8). Catalysed by 4-hydroxy-tetrahydrodipicolinate reductase: dapB.
5) 2,3,4,5-Tetrahydrodipicolinate <=> LL-2,6-Diaminoheptanedioate. Reaction R07613. No gene is listed for this step.
6) LL-2,6-Diaminoheptanedioate <=> meso-2,6-Diaminoheptanedioate (R02735, EC 5.1.1.7). Catalysed by diaminopimelate epimerase: dapF (LRHK_113).
7) meso-2,6-Diaminoheptanedioate <=> L-Lysine. meso-2,6-Diaminoheptanedioate <=> L-Lysine + CO2 (R00451, EC 4.1.1.20). Catalysed by diaminopimelate decarboxylase: lysA (LRHK_110).

## Reaction sequence 6 (genes listed for only part of it)
1) Acetyl-CoA <=> Acetoacetyl-CoA. 2 Acetyl-CoA <=> CoA + Acetoacetyl-CoA (R00238, EC 2.3.1.9). Catalysed by acetyl-CoA C-acetyltransferase: thlA (LRHK_1815).
2) Acetoacetyl-CoA + Acetyl-CoA <=> (S)-3-Hydroxy-3-methylglutaryl-CoA. (S)-3-Hydroxy-3-methylglutaryl-CoA + CoA <=> Acetyl-CoA + H2O + Acetoacetyl-CoA (R01978, EC 2.3.3.10). Catalysed by hydroxymethylglutaryl-CoA synthase: LRHK_1812.
3) (S)-3-Hydroxy-3-methylglutaryl-CoA <=> (R)-Mevalonate. Reaction R02082. No gene is listed for this step.
4) (R)-Mevalonate <=> (R)-5-Phosphomevalonate. ATP + (R)-Mevalonate <=> ADP + (R)-5-Phosphomevalonate (R02245, EC 2.7.1.36). Catalysed by mevalonate kinase: mvk (LRHK_1500).
5) (R)-5-Phosphomevalonate <=> (R)-5-Diphosphomevalonate. ATP + (R)-5-Phosphomevalonate <=> ADP + (R)-5-Diphosphomevalonate (R03245, EC 2.7.4.2). Catalysed by phosphomevalonate kinase: LRHK_1096.
6) (R)-5-Diphosphomevalonate <=> Isopentenyl diphosphate. ATP + (R)-5-Diphosphomevalonate <=> ADP + Orthophosphate + Isopentenyl diphosphate + CO2 (R01121, EC 4.1.1.33). Catalysed by diphosphomevalonate decarboxylase: mvaD (LRHK_1501).
7) Isopentenyl diphosphate <=> Dimethylallyl diphosphate (R01123, EC 5.3.3.2). Catalysed by isopentenyl-diphosphate Delta-isomerase: fni (LRHK_1502).

## Reaction sequence 7 (genes listed for only part of it)
1) Chorismate <=> Anthranilate. Reaction R00985 or R00986. No gene is listed for this step.
2) Anthranilate <=> N-(5-Phospho-D-ribosyl)anthranilate. N-(5-Phospho-D-ribosyl)anthranilate + Diphosphate <=> Anthranilate + 5-Phospho-alpha-D-ribose 1-diphosphate (R01073, EC 2.4.2.18). Catalysed by anthranilate phosphoribosyltransferase: trpD (LRHK_95).
3) N-(5-Phospho-D-ribosyl)anthranilate <=> 1-(2-Carboxyphenylamino)-1-deoxy-D-ribulose 5-phosphate (R03509, EC 5.3.1.24). Catalysed by phosphoribosylanthranilate isomerase: LRHK_93.
4) 1-(2-Carboxyphenylamino)-1-deoxy-D-ribulose 5-phosphate <=> Indoleglycerol phosphate. 1-(2-Carboxyphenylamino)-1-deoxy-D-ribulose 5-phosphate <=> Indoleglycerol phosphate + CO2 + H2O (R03508, EC 4.1.1.48). Catalysed by indole-3-glycerol phosphate synthase: LRHK_94.
5) Indoleglycerol phosphate <=> L-Tryptophan. L-Serine + Indoleglycerol phosphate <=> L-Tryptophan + D-Glyceraldehyde 3-phosphate + H2O (R02722, EC 4.2.1.20). Catalysed by tryptophan synthase alpha chain: trpA (LRHK_91); tryptophan synthase beta chain: trpB (LRHK_92).

## Reaction sequence 8 (genes listed for only part of it)
1) Ammonia <=> L-Glutamine. ATP + L-Glutamate + Ammonia <=> ADP + Orthophosphate + L-Glutamine (R00253, EC 6.3.1.2). Catalysed by glutamine synthetase: glnA (LRHK_1668), LRHK_543.
2) L-Glutamine <=> Carbamoyl phosphate. 2 ATP + L-Glutamine + HCO3- + H2O <=> 2 ADP + Orthophosphate + L-Glutamate + Carbamoyl phosphate (R00575, EC 6.3.5.5). Catalysed by carbamoyl-phosphate synthase large subunit: carB (LRHK_1457); carbamoyl-phosphate synthase small subunit: carA (LRHK_1458).
3) Carbamoyl phosphate <=> L-Citrulline. Reaction R01398. No gene is listed for this step.
4) L-Citrulline <=> N-(L-Arginino)succinate. ATP + L-Citrulline + L-Aspartate <=> AMP + Diphosphate + N-(L-Arginino)succinate (R01954, EC 6.3.4.5). Catalysed by argininosuccinate synthase: argG (LRHK_2923).
5) N-(L-Arginino)succinate <=> L-Arginine. N-(L-Arginino)succinate <=> Fumarate + L-Arginine (R01086, EC 4.3.2.1). Catalysed by argininosuccinate lyase: argH (LRHK_2924).
6) L-Arginine <=> CO2 + Ammonia. Reaction R13308. No gene is listed for this step.

## Reaction sequence 9 (genes listed for only part of it)
1) D-Glucose 1-phosphate <=> ADP-glucose. ATP + D-Glucose 1-phosphate <=> Diphosphate + ADP-glucose (R00948, EC 2.7.7.27). Catalysed by glucose-1-phosphate adenylyltransferase: glgD (LRHK_2022), glgC (LRHK_2023).
2) ADP-glucose <=> Amylose. ADP-glucose + Amylose <=> ADP + Amylose (R02421, EC 2.4.1.21). Catalysed by starch synthase: glgA (LRHK_2021).
3) Amylose <=> Starch (R02110, EC 2.4.1.18). Catalysed by 1,4-alpha-glucan branching enzyme: glgB (LRHK_2024).
4) Starch <=> Maltodextrin. Reaction R11261. No gene is listed for this step.
5) Maltodextrin <=> 1-alpha-D-[(1->4)-alpha-D-Glucosyl](n-1)-alpha-D-glucopyranoside. Reaction R01824. No gene is listed for this step.
6) 1-alpha-D-[(1->4)-alpha-D-Glucosyl](n-1)-alpha-D-glucopyranoside <=> alpha,alpha-Trehalose. Reaction R11256. No gene is listed for this step.

## Further reactions
* (S)-3-Hydroxy-3-methylglutaryl-CoA <=> (R)-Mevalonate. (R)-Mevalonate + CoA + 2 NAD+ <=> (S)-3-Hydroxy-3-methylglutaryl-CoA + 2 NADH + 2 H+ (R02081, EC 1.1.1.88). Catalysed by hydroxymethylglutaryl-CoA reductase: LRHK_1814.
* Pyruvate <=> (S)-2-Acetolactate. (S)-2-Acetolactate + CO2 <=> 2 Pyruvate (R00226, EC 2.2.1.6). Catalysed by acetolactate synthase I/II/III large subunit: alsS (LRHK_1881).
* 3-Methyl-2-oxobutanoic acid <=> L-Valine. L-Valine + 2-Oxoglutarate <=> 3-Methyl-2-oxobutanoic acid + L-Glutamate (R01214, EC 2.6.1.42). Catalysed by branched-chain amino acid aminotransferase: ilvE (LRHK_2025).
* 2-Oxobutanoate <=> (S)-2-Aceto-2-hydroxybutanoate. Pyruvate + 2-Oxobutanoate <=> (S)-2-Aceto-2-hydroxybutanoate + CO2 (R08648, EC 2.2.1.6). Catalysed by acetolactate synthase I/II/III large subunit: alsS.
* (S)-3-Methyl-2-oxopentanoic acid <=> L-Isoleucine. L-Isoleucine + 2-Oxoglutarate <=> (S)-3-Methyl-2-oxopentanoic acid + L-Glutamate (R02199, EC 2.6.1.42). Catalysed by branched-chain amino acid aminotransferase: ilvE.
* Coproporphyrinogen III <=> Protoporphyrinogen IX. Coproporphyrinogen III + 2 S-Adenosyl-L-methionine <=> Protoporphyrinogen IX + 2 CO2 + 2 L-Methionine + 2 5'-Deoxyadenosine (R06895, EC 1.3.98.3). Catalysed by oxygen-independent coproporphyrinogen III oxidase: LRHK_1578.
* Protoporphyrin <=> Heme. Protoporphyrin + Fe2+ <=> Heme + 2 H+ (R00310, EC 4.98.1.1). Catalysed by protoporphyrin/coproporphyrin ferrochelatase: hemH (LRHK_1975).
* 2-Phosphoglycolate <=> Glycolate. 2-Phosphoglycolate + H2O <=> Glycolate + Orthophosphate (R01334, EC 3.1.3.18). Catalysed by phosphoglycolate phosphatase: LRHK_736.
* Glycolate + Oxygen <=> Glyoxylate + Hydrogen peroxide (R00475, EC 1.1.3.15). Catalysed by glycolate dehydrogenase FAD-linked subunit: LRHK_2330.
* Glyoxylate + L-Glutamate <=> 2-Oxoglutarate + Glycine. Glycine + 2-Oxoglutarate <=> Glyoxylate + L-Glutamate (R00372, EC 2.6.1.-). Catalysed by 2-aminoadipate transaminase: LRHK_2749.
* Glycine <=> L-Serine. 5,10-Methylenetetrahydrofolate + Glycine + H2O <=> Tetrahydrofolate + L-Serine (R00945, EC 2.1.2.1). Catalysed by glycine hydroxymethyltransferase: LRHK_1165.
* Hydroxypyruvate <=> D-Glycerate. D-Glycerate + NAD+ <=> Hydroxypyruvate + NADH + H+ (R01388, EC 1.1.1.29). Catalysed by glycerate dehydrogenase: LRHK_2982.
* Glycine <=> Ammonia. Glycine + Tetrahydrofolate + NAD+ <=> 5,10-Methylenetetrahydrofolate + Ammonia + CO2 + NADH + H+ (R01221, EC 1.4.1.27). Catalysed by dihydrolipoyl dehydrogenase: lpdA (LRHK_1313).
* Riboflavin <=> FMN. ATP + Riboflavin <=> ADP + FMN (R00549, EC 2.7.1.26). Catalysed by riboflavin kinase / FMN adenylyltransferase: ribF (LRHK_1579).
* FMN <=> FAD. ATP + FMN <=> Diphosphate + FAD (R00161, EC 2.7.7.2). Catalysed by riboflavin kinase / FMN adenylyltransferase: ribF.
* 1,4-Dihydroxy-2-naphthoate + all-trans-Polyprenyl diphosphate <=> Demethylmenaquinol. all-trans-Polyprenyl diphosphate + 1,4-Dihydroxy-2-naphthoate <=> Demethylmenaquinol + Diphosphate + CO2 (R10757, EC 2.5.1.74). Catalysed by 1,4-dihydroxy-2-naphthoate polyprenyltransferase: LRHK_2180, LRHK_2300, LRHK_2301.
* D-Fructose 6-phosphate <=> D-Mannose 6-phosphate. D-Mannose 6-phosphate <=> D-Fructose 6-phosphate (R00772, EC 5.3.1.8). Catalysed by mannose-6-phosphate isomerase: manA (LRHK_333).
* 4-(Cytidine 5'-diphospho)-2-C-methyl-D-erythritol <=> 2-Phospho-4-(cytidine 5'-diphospho)-2-C-methyl-D-erythritol. 4-(Cytidine 5'-diphospho)-2-C-methyl-D-erythritol + ATP <=> 2-Phospho-4-(cytidine 5'-diphospho)-2-C-methyl-D-erythritol + ADP (R05634, EC 2.7.1.148). Catalysed by 4-diphosphocytidyl-2-C-methyl-D-erythritol kinase: ispE (LRHK_2680).
* Anthraniloyl-CoA <=> 2-Methylquinolin-4-ol. Anthraniloyl-CoA + 2 Malonyl-CoA <=> 2-Methylquinolin-4-ol + 3 CO2 + 3 CoA (R12049, EC 2.3.1.-). Catalysed by acyl carrier protein: acpP (LRHK_1629), acpP (LRHK_2117).
* Indoleglycerol phosphate <=> Indole. Indoleglycerol phosphate <=> Indole + D-Glyceraldehyde 3-phosphate (R02340, EC 4.2.1.20). Catalysed by tryptophan synthase alpha chain: trpA; tryptophan synthase beta chain: trpB.
* L-Methionine <=> S-Adenosyl-L-methionine. Orthophosphate + Diphosphate + S-Adenosyl-L-methionine <=> ATP + L-Methionine + H2O (R00177, EC 2.5.1.6). Catalysed by S-adenosylmethionine synthetase: metK (LRHK_867).
* dTDP-4-oxo-6-deoxy-D-glucose <=> dTDP-4-dehydro-beta-L-rhamnose (R06514, EC 5.1.3.13). Catalysed by dTDP-4-dehydrorhamnose 3,5-epimerase: LRHK_104.
* Chorismate <=> Prephenate (R01715, EC 5.4.99.5). Catalysed by chorismate mutase: LRHK_1047.
* Phenylpyruvate <=> L-Phenylalanine. L-Phenylalanine + 2-Oxoglutarate <=> Phenylpyruvate + L-Glutamate (R00694, EC 2.6.1.9). Catalysed by histidinol-phosphate aminotransferase: hisC.
* L-Glutamate + L-Cysteine => gamma-L-Glutamyl-L-cysteine. ATP + L-Glutamate + L-Cysteine <=> ADP + Orthophosphate + gamma-L-Glutamyl-L-cysteine (R00894, EC 6.3.2.2). Catalysed by glutamate---cysteine ligase: gshAB (LRHK_1206).
* trans,trans-Farnesyl diphosphate <=> di-trans,poly-cis-Undecaprenyl diphosphate. trans,trans-Farnesyl diphosphate + 8 Isopentenyl diphosphate <=> di-trans,poly-cis-Undecaprenyl diphosphate + 8 Diphosphate (R06447, EC 2.5.1.31). Catalysed by undecaprenyl diphosphate synthase: uppS (LRHK_1593).
* Acyl-carrier protein + Malonyl-CoA <=> Malonyl-[acyl-carrier protein]. Malonyl-CoA + Acyl-carrier protein <=> CoA + Malonyl-[acyl-carrier protein] (R01626, EC 2.3.1.39). Catalysed by [acyl-carrier-protein] S-malonyltransferase: LRHK_2115.
* Acetyl-CoA <=> Malonyl-CoA. ATP + Acetyl-CoA + HCO3- <=> ADP + Orthophosphate + Malonyl-CoA (R00742, EC 6.4.1.2). Catalysed by acetyl-CoA carboxylase, biotin carboxylase subunit: LRHK_2110; acetyl-CoA carboxylase carboxyl transferase subunit alpha: LRHK_2108; acetyl-CoA carboxylase carboxyl transferase subunit beta: accD (LRHK_2109); acetyl-CoA carboxylase biotin carboxyl carrier protein: accB (LRHK_2112).
* cis-beta-D-Glucosyl-2-hydroxycinnamate <=> cis-2-Hydroxycinnamate. cis-beta-D-Glucosyl-2-hydroxycinnamate + H2O <=> cis-2-Hydroxycinnamate + D-Glucose (R04998, EC 3.2.1.21). Catalysed by beta-glucosidase: bglB (LRHK_678).
* Malonyl-CoA <=> Dodecanoyl-[acyl-carrier protein]. Malonyl-CoA + Acetyl-CoA <=> Dodecanoyl-[acyl-carrier protein] (R11671). Catalysed by 3-oxoacyl-[acyl-carrier protein] reductase: LRHK_2053, LRHK_2114, LRHK_412, LRHK_912; [acyl-carrier-protein] S-malonyltransferase: LRHK_2115.
* Oxaloacetate <=> Phosphoenolpyruvate. ATP + Oxaloacetate <=> ADP + Phosphoenolpyruvate + CO2 (R00341, EC 4.1.1.49). Catalysed by phosphoenolpyruvate carboxykinase (ATP): LRHK_1852.
* Phosphoenolpyruvate + Glycerone <=> Pyruvate + Glycerone phosphate (R01012, EC 2.7.1.121). Catalysed by phosphoenolpyruvate---glycerone phosphotransferase subunit DhaK: dhaK (LRHK_516).
* Pyruvate <=> Phosphoenolpyruvate. ATP + Pyruvate <=> ADP + Phosphoenolpyruvate (R00200, EC 2.7.1.40). Catalysed by pyruvate kinase: pyk (LRHK_1368).
* Pyruvate <=> Acetyl-CoA. Pyruvate + CoA + NAD+ <=> Acetyl-CoA + CO2 + NADH + H+ (R00209, EC 1.2.1.104). Catalysed by pyruvate dehydrogenase E1 component subunit alpha: pdhA (LRHK_1310); pyruvate dehydrogenase E1 component subunit beta: pdhB (LRHK_1311); dihydrolipoyl dehydrogenase: lpdA; pyruvate dehydrogenase E2 component (dihydrolipoyllysine-residue acetyltransferase): pdhC (LRHK_1312).
* L-Tyrosine <=> 3-(4-Hydroxyphenyl)pyruvate. L-Tyrosine + 2-Oxoglutarate <=> 3-(4-Hydroxyphenyl)pyruvate + L-Glutamate (R00734, EC 2.6.1.9). Catalysed by histidinol-phosphate aminotransferase: hisC.
* Dimethylallyl diphosphate <=> tRNA containing 6-isopentenyladenosine. Dimethylallyl diphosphate + tRNA adenine <=> Diphosphate + tRNA containing 6-isopentenyladenosine (R01122, EC 2.5.1.75). Catalysed by tRNA dimethylallyltransferase: miaA (LRHK_1672).
* Menaquinone <=> Menaquinol. Menaquinone + H+ + NADH <=> Menaquinol + NAD+ (R02964, EC 1.6.5.2). Catalysed by NAD(P)H dehydrogenase (quinone): LRHK_1553, LRHK_2552.
* Phylloquinol <=> Phylloquinone. Phylloquinone + NADH + H+ <=> Phylloquinol + NAD+ (R03816, EC 1.6.5.2). Catalysed by NAD(P)H dehydrogenase (quinone): LRHK_1553, LRHK_2552.
* (S)-2-Acetolactate <=> (R)-Acetoin. (S)-2-Acetolactate <=> (R)-Acetoin + CO2 (R02948, EC 4.1.1.5). Catalysed by acetolactate decarboxylase: budA (LRHK_1880).
* 2-Oxoglutarate <=> Succinyl-CoA. 2-Oxoglutarate + CoA + NAD+ <=> Succinyl-CoA + CO2 + NADH + H+ (R08549, EC 1.2.1.105). Catalysed by dihydrolipoyl dehydrogenase: lpdA.

The pathway described above: Biosynthesis of secondary metabolites - Lacticaseibacillus rhamnosus ATCC 8530
KEGG pathway lra01110
Class: Pathway map
